Mus musculus (SchroederLabWSU/ecMMU1868-TPS): Glycolysis/gluconeogenesis
Organism: Mus musculus
151 reactions and 78 genes.

1. Alcohol dehydrogenase (ethanol) (ALCD2x_EXP_1), EC 1.1.1.1, 1.1.1.71
   Ethanol + NAD+ → Acetaldehyde + H+ + NADH  (cytoplasm)
   Genes: Adh1
   Rhea 25290, 25291; KEGG R00754; MetaNetX MNXR95725

2. Aldehyde dehydrogenase (acetaldehyde, NAD) (ALDD2x_EXP_1), EC 1.2.1.3, 1.2.1.5
   Acetaldehyde + H2O + NAD+ → Acetate + 2 H+ + NADH  (cytoplasm)
   Genes: Aldh3a1
   Rhea 25294, 25295; KEGG R00710; MetaNetX MNXR95749

3. Acetyl-CoA synthetase (ACS_EXP_1), EC 6.2.1.1
   Acetate + ATP + CoA → Acetyl Coenzyme A + AMP + Diphosphate  (cytoplasm)
   Genes: Aacs
   Rhea 23176, 23177; KEGG R00235; MetaNetX MNXR95413

4. Acetyl-CoA synthetase (ACS_EXP_2), EC 6.2.1.1
   Acetate + ATP + CoA → Acetyl Coenzyme A + AMP + Diphosphate  (cytoplasm)
   Genes: Acss2
   Rhea 23176, 23177; KEGG R00235; MetaNetX MNXR95413

5. Aldehyde dehydrogenase (acetaldehyde, NAD) (ALDD2x_EXP_10), EC 1.2.1.3, 1.2.1.5
   Acetaldehyde + H2O + NAD+ → Acetate + 2 H+ + NADH  (cytoplasm)
   Genes: Aldh1a3
   Rhea 25294, 25295; KEGG R00710; MetaNetX MNXR95749

6. Aldehyde dehydrogenase (acetaldehyde, NAD) (ALDD2x_EXP_11), EC 1.2.1.3, 1.2.1.5
   Acetaldehyde + H2O + NAD+ → Acetate + 2 H+ + NADH  (cytoplasm)
   Genes: Aldh1b1
   Rhea 25294, 25295; KEGG R00710; MetaNetX MNXR95749

7. Aldehyde dehydrogenase (acetaldehyde, NAD) (ALDD2x_EXP_2), EC 1.2.1.3, 1.2.1.5
   Acetaldehyde + H2O + NAD+ → Acetate + 2 H+ + NADH  (cytoplasm)
   Genes: Aldh7a1
   Rhea 25294, 25295; KEGG R00710; MetaNetX MNXR95749

8. Aldehyde dehydrogenase (acetaldehyde, NAD) (ALDD2x_EXP_3), EC 1.2.1.3, 1.2.1.5
   Acetaldehyde + H2O + NAD+ → Acetate + 2 H+ + NADH  (cytoplasm)
   Genes: Aldh1a2
   Rhea 25294, 25295; KEGG R00710; MetaNetX MNXR95749

9. Aldehyde dehydrogenase (acetaldehyde, NAD) (ALDD2x_EXP_4), EC 1.2.1.3, 1.2.1.5
   Acetaldehyde + H2O + NAD+ → Acetate + 2 H+ + NADH  (cytoplasm)
   Genes: Aldh3a2
   Rhea 25294, 25295; KEGG R00710; MetaNetX MNXR95749

10. Aldehyde dehydrogenase (acetaldehyde, NAD) (ALDD2x_EXP_5), EC 1.2.1.3, 1.2.1.5
   Acetaldehyde + H2O + NAD+ → Acetate + 2 H+ + NADH  (cytoplasm)
   Genes: Aldh3b3
   Rhea 25294, 25295; KEGG R00710; MetaNetX MNXR95749

11. Aldehyde dehydrogenase (acetaldehyde, NAD) (ALDD2x_EXP_6), EC 1.2.1.3, 1.2.1.5
   Acetaldehyde + H2O + NAD+ → Acetate + 2 H+ + NADH  (cytoplasm)
   Genes: Aldh3b2
   Rhea 25294, 25295; KEGG R00710; MetaNetX MNXR95749

12. Aldehyde dehydrogenase (acetaldehyde, NAD) (ALDD2x_EXP_7), EC 1.2.1.3, 1.2.1.5
   Acetaldehyde + H2O + NAD+ → Acetate + 2 H+ + NADH  (cytoplasm)
   Genes: Aldh3b1
   Rhea 25294, 25295; KEGG R00710; MetaNetX MNXR95749

13. Aldehyde dehydrogenase (acetaldehyde, NAD) (ALDD2x_EXP_8), EC 1.2.1.3, 1.2.1.5
   Acetaldehyde + H2O + NAD+ → Acetate + 2 H+ + NADH  (cytoplasm)
   Genes: Aldh1a1
   Rhea 25294, 25295; KEGG R00710; MetaNetX MNXR95749

14. Aldehyde dehydrogenase (acetaldehyde, NAD) (ALDD2x_EXP_9), EC 1.2.1.3, 1.2.1.5
   Acetaldehyde + H2O + NAD+ → Acetate + 2 H+ + NADH  (cytoplasm)
   Genes: Aldh9a1
   Rhea 25294, 25295; KEGG R00710; MetaNetX MNXR95749

15. Aldehyde dehydrogenase (acetaldehyde, NADP) (ALDD2y_EXP_1), EC 1.2.1.-, 1.2.1.4, 1.2.1.5
   Acetaldehyde + H2O + NADP+ → Acetate + 2 H+ + NADPH  (cytoplasm)
   Genes: Aldh9a1
   Rhea 25298, 25299; KEGG R00711; MetaNetX MNXR95750

16. Aldehyde dehydrogenase (acetaldehyde, NADP) (ALDD2y_EXP_2), EC 1.2.1.-, 1.2.1.4, 1.2.1.5
   Acetaldehyde + H2O + NADP+ → Acetate + 2 H+ + NADPH  (cytoplasm)
   Genes: Aldh3b1
   Rhea 25298, 25299; KEGG R00711; MetaNetX MNXR95750

17. Aldehyde dehydrogenase (acetaldehyde, NADP) (ALDD2y_EXP_3), EC 1.2.1.-, 1.2.1.4, 1.2.1.5
   Acetaldehyde + H2O + NADP+ → Acetate + 2 H+ + NADPH  (cytoplasm)
   Genes: Aldh3a1
   Rhea 25298, 25299; KEGG R00711; MetaNetX MNXR95750

18. Aldehyde dehydrogenase (acetaldehyde, NADP) (ALDD2y_EXP_4), EC 1.2.1.-, 1.2.1.4, 1.2.1.5
   Acetaldehyde + H2O + NADP+ → Acetate + 2 H+ + NADPH  (cytoplasm)
   Genes: Aldh1a2
   Rhea 25298, 25299; KEGG R00711; MetaNetX MNXR95750

19. Aldehyde dehydrogenase (acetaldehyde, NADP) (ALDD2y_EXP_5), EC 1.2.1.-, 1.2.1.4, 1.2.1.5
   Acetaldehyde + H2O + NADP+ → Acetate + 2 H+ + NADPH  (cytoplasm)
   Genes: Aldh3b3
   Rhea 25298, 25299; KEGG R00711; MetaNetX MNXR95750

20. Aldehyde dehydrogenase (acetaldehyde, NADP) (ALDD2y_EXP_6), EC 1.2.1.-, 1.2.1.4, 1.2.1.5
   Acetaldehyde + H2O + NADP+ → Acetate + 2 H+ + NADPH  (cytoplasm)
   Genes: Aldh3b2
   Rhea 25298, 25299; KEGG R00711; MetaNetX MNXR95750

21. Aldehyde dehydrogenase (acetaldehyde, NADP) (ALDD2y_EXP_7), EC 1.2.1.-, 1.2.1.4, 1.2.1.5
   Acetaldehyde + H2O + NADP+ → Acetate + 2 H+ + NADPH  (cytoplasm)
   Genes: Aldh3a2
   Rhea 25298, 25299; KEGG R00711; MetaNetX MNXR95750

22. Aldehyde dehydrogenase (acetaldehyde, NADP) (ALDD2y_EXP_8), EC 1.2.1.-, 1.2.1.4, 1.2.1.5
   Acetaldehyde + H2O + NADP+ → Acetate + 2 H+ + NADPH  (cytoplasm)
   Genes: Aldh1b1
   Rhea 25298, 25299; KEGG R00711; MetaNetX MNXR95750

23. Alcohol dehydrogenase (ethanol) (ALCD2x_EXP_2), EC 1.1.1.1, 1.1.1.71
   Ethanol + NAD+ → Acetaldehyde + H+ + NADH  (cytoplasm)
   Genes: Adhfe1
   Rhea 25290, 25291; KEGG R00754; MetaNetX MNXR95725

24. Alcohol dehydrogenase (ethanol) (ALCD2x_EXP_3), EC 1.1.1.1, 1.1.1.71
   Ethanol + NAD+ → Acetaldehyde + H+ + NADH  (cytoplasm)
   Genes: Adh4
   Rhea 25290, 25291; KEGG R00754; MetaNetX MNXR95725

25. Alcohol dehydrogenase (ethanol) (ALCD2x_EXP_4), EC 1.1.1.1, 1.1.1.71
   Ethanol + NAD+ → Acetaldehyde + H+ + NADH  (cytoplasm)
   Genes: Adh6b
   Rhea 25290, 25291; KEGG R00754; MetaNetX MNXR95725

26. Alcohol dehydrogenase (ethanol) (ALCD2x_EXP_5), EC 1.1.1.1, 1.1.1.71
   Ethanol + NAD+ → Acetaldehyde + H+ + NADH  (cytoplasm)
   Genes: Ptgr3
   Rhea 25290, 25291; KEGG R00754; MetaNetX MNXR95725

27. Alcohol dehydrogenase (ethanol) (ALCD2x_EXP_6), EC 1.1.1.1, 1.1.1.71
   Ethanol + NAD+ → Acetaldehyde + H+ + NADH  (cytoplasm)
   Genes: Adh5
   Rhea 25290, 25291; KEGG R00754; MetaNetX MNXR95725

28. Alcohol dehydrogenase (ethanol) (ALCD2x_EXP_7), EC 1.1.1.1, 1.1.1.71
   Ethanol + NAD+ → Acetaldehyde + H+ + NADH  (cytoplasm)
   Genes: Adh7
   Rhea 25290, 25291; KEGG R00754; MetaNetX MNXR95725

29. Alcohol dehydrogenase (ethanol, NADP) (ALCD2y), EC 1.1.1.1, 1.1.1.184, 1.1.1.2, 1.1.1.21, 1.1.1.71
   Ethanol + NADP+ → Acetaldehyde + H+ + NADPH  (cytoplasm)
   Genes: Akr1a1
   KEGG R00746; MetaNetX MNXR95726

30. Aldehyde dehydrogenase  acetylaldehyde  NAD   mitochondrial (ALDD2xm_EXP_1), EC 1.2.1.3, 1.2.1.5
   Acetaldehyde + H2O + NAD+ → Acetate + 2 H+ + NADH  (mitochondrion)
   Genes: Aldh1b1
   Rhea 25294, 25295; KEGG R00710; MetaNetX MNXR95749

31. Acetyl CoA synthetase (ACSm), EC 6.2.1.1
   Acetate + ATP + CoA → Acetyl Coenzyme A + AMP + Diphosphate  (mitochondrion)
   Genes: Acss1
   Rhea 23176, 23177; KEGG R00235; MetaNetX MNXR95413

32. Aldehyde dehydrogenase  acetylaldehyde  NAD   mitochondrial (ALDD2xm_EXP_2), EC 1.2.1.3, 1.2.1.5
   Acetaldehyde + H2O + NAD+ → Acetate + 2 H+ + NADH  (mitochondrion)
   Genes: Aldh2
   Rhea 25294, 25295; KEGG R00710; MetaNetX MNXR95749

33. Catalase A, peroxisomal (ethanol) (CAT2p), EC 1.11.1.6
   Ethanol + Hydrogen Peroxide → Acetaldehyde + 2 H2O  (peroxisome)
   Genes: Cat
   MetaNetX MNXR96457

34. Ethanol monooxygenase (ETOHMO)
   Ethanol + H+ + NADPH + Oxygen → Acetaldehyde + 2 H2O + NADP+  (cytoplasm)
   Genes: Cyp2e1
   MetaNetX MNXR97979

35. Glycerol-3-phosphate dehydrogenase (FAD), mitochondrial (G3PD2m), EC 1.1.99.5
   FAD [mitochondrion] + Glycerol 3-Phosphate [cytoplasm] → Dihydroxyacetone Phosphate [cytoplasm] + FADH2 [mitochondrion]
   Genes: Gpd2
   MetaNetX MNXR99878

36. Fructose-bisphosphate aldolase (reversible) (FBA_REV_EXP_1), EC 4.1.2.13
   Dihydroxyacetone Phosphate + Glyceraldehyde 3-Phosphate → D-Fructose 1,6-Bisphosphate  (cytoplasm)
   Genes: Aldoa
   Rhea 14729, 14730; KEGG R01068; MetaNetX MNXR99459

37. Fructose-bisphosphate aldolase (FBA_EXP_1), EC 4.1.2.13
   D-Fructose 1,6-Bisphosphate → Dihydroxyacetone Phosphate + Glyceraldehyde 3-Phosphate  (cytoplasm)
   Genes: Aldoa
   Rhea 14729, 14730; KEGG R01068; MetaNetX MNXR99459

38. Fructose-bisphosphate aldolase (reversible) (FBA_REV_EXP_2), EC 4.1.2.13
   Dihydroxyacetone Phosphate + Glyceraldehyde 3-Phosphate → D-Fructose 1,6-Bisphosphate  (cytoplasm)
   Genes: Aldoc
   Rhea 14729, 14730; KEGG R01068; MetaNetX MNXR99459

39. Fructose-bisphosphate aldolase (FBA_EXP_2), EC 4.1.2.13
   D-Fructose 1,6-Bisphosphate → Dihydroxyacetone Phosphate + Glyceraldehyde 3-Phosphate  (cytoplasm)
   Genes: Aldoc
   Rhea 14729, 14730; KEGG R01068; MetaNetX MNXR99459

40. Fructose-bisphosphate aldolase (reversible) (FBA_REV_EXP_3), EC 4.1.2.13
   Dihydroxyacetone Phosphate + Glyceraldehyde 3-Phosphate → D-Fructose 1,6-Bisphosphate  (cytoplasm)
   Genes: Aldob
   Rhea 14729, 14730; KEGG R01068; MetaNetX MNXR99459

41. Fructose-bisphosphate aldolase (FBA_EXP_3), EC 4.1.2.13
   D-Fructose 1,6-Bisphosphate → Dihydroxyacetone Phosphate + Glyceraldehyde 3-Phosphate  (cytoplasm)
   Genes: Aldob
   Rhea 14729, 14730; KEGG R01068; MetaNetX MNXR99459

42. Triose-phosphate isomerase (TPI), EC 5.3.1.1
   Dihydroxyacetone Phosphate → Glyceraldehyde 3-Phosphate  (cytoplasm)
   Genes: Tpi1
   Rhea 18585, 18586; KEGG R01015; MetaNetX MNXR104918

43. Glyceraldehyde-3-phosphate dehydrogenase (GAPD_EXP_1), EC 1.2.1.12, 1.2.1.59
   Glyceraldehyde 3-Phosphate + NAD+ + Orthophosphate → 3-Phospho-D-Glyceroyl Phosphate + H+ + NADH  (cytoplasm)
   Genes: Gapdh
   Rhea 10300, 10301; KEGG R01061; MetaNetX MNXR100040

44. Acylphosphatase (ACYP_EXP_1), EC 3.6.1.7
   3-Phospho-D-Glyceroyl Phosphate + H2O → 3-Phospho-D-Glycerate + H+ + Orthophosphate  (cytoplasm)
   Genes: Rwdd2a
   KEGG R01515; MetaNetX MNXR95410

45. Phosphoglycerate kinase (PGK_EXP_1), EC 2.7.2.3
   3-Phospho-D-Glycerate + ATP → 3-Phospho-D-Glyceroyl Phosphate + ADP  (cytoplasm)
   Genes: Pgk1
   Rhea 14801, 14802; KEGG R01512; MetaNetX MNXR102538

46. Acylphosphatase (ACYP_EXP_2), EC 3.6.1.7
   3-Phospho-D-Glyceroyl Phosphate + H2O → 3-Phospho-D-Glycerate + H+ + Orthophosphate  (cytoplasm)
   Genes: Acyp2
   KEGG R01515; MetaNetX MNXR95410

47. Phosphoglycerate kinase (PGK_EXP_2), EC 2.7.2.3
   3-Phospho-D-Glycerate + ATP → 3-Phospho-D-Glyceroyl Phosphate + ADP  (cytoplasm)
   Genes: Mia3
   Rhea 14801, 14802; KEGG R01512; MetaNetX MNXR102538

48. Acylphosphatase (ACYP_EXP_3), EC 3.6.1.7
   3-Phospho-D-Glyceroyl Phosphate + H2O → 3-Phospho-D-Glycerate + H+ + Orthophosphate  (cytoplasm)
   Genes: Acyp1
   KEGG R01515; MetaNetX MNXR95410

49. Phosphoglycerate kinase (PGK_EXP_3), EC 2.7.2.3
   3-Phospho-D-Glycerate + ATP → 3-Phospho-D-Glyceroyl Phosphate + ADP  (cytoplasm)
   Genes: Pgk2
   Rhea 14801, 14802; KEGG R01512; MetaNetX MNXR102538

50. Diphosphoglyceromutase (DPGM_EXP_1), EC 5.4.2.4
   3-Phospho-D-Glyceroyl Phosphate → 2,3-Bisphosphonato-D-Glycerate + H+  (cytoplasm)
   Genes: Bpgm
   Rhea 17765, 17766; KEGG R01662; MetaNetX MNXR107112

51. Diphosphoglyceromutase (reversible) (DPGM_REV_EXP_1), EC 5.4.2.4
   2,3-Bisphosphonato-D-Glycerate + H+ → 3-Phospho-D-Glyceroyl Phosphate  (cytoplasm)
   Genes: Bpgm
   Rhea 17765, 17766; KEGG R01662; MetaNetX MNXR107112

52. Diphosphoglyceromutase (DPGM_EXP_2), EC 5.4.2.4
   3-Phospho-D-Glyceroyl Phosphate → 2,3-Bisphosphonato-D-Glycerate + H+  (cytoplasm)
   Genes: Pgam1
   Rhea 17765, 17766; KEGG R01662; MetaNetX MNXR107112

53. Diphosphoglyceromutase (reversible) (DPGM_REV_EXP_2), EC 5.4.2.4
   2,3-Bisphosphonato-D-Glycerate + H+ → 3-Phospho-D-Glyceroyl Phosphate  (cytoplasm)
   Genes: Pgam1
   Rhea 17765, 17766; KEGG R01662; MetaNetX MNXR107112

54. Diphosphoglyceromutase (DPGM_EXP_3), EC 5.4.2.4
   3-Phospho-D-Glyceroyl Phosphate → 2,3-Bisphosphonato-D-Glycerate + H+  (cytoplasm)
   Genes: Pgam2
   Rhea 17765, 17766; KEGG R01662; MetaNetX MNXR107112

55. Diphosphoglyceromutase (reversible) (DPGM_REV_EXP_3), EC 5.4.2.4
   2,3-Bisphosphonato-D-Glycerate + H+ → 3-Phospho-D-Glyceroyl Phosphate  (cytoplasm)
   Genes: Pgam2
   Rhea 17765, 17766; KEGG R01662; MetaNetX MNXR107112

56. Glyceraldehyde-3-phosphate dehydrogenase (reversible) (GAPD_REV_EXP_1), EC 1.2.1.12, 1.2.1.59
   3-Phospho-D-Glyceroyl Phosphate + H+ + NADH → Glyceraldehyde 3-Phosphate + NAD+ + Orthophosphate  (cytoplasm)
   Genes: Gapdh
   Rhea 10300, 10301; KEGG R01061; MetaNetX MNXR100040

57. Glyceraldehyde-3-phosphate dehydrogenase (GAPD_EXP_2), EC 1.2.1.12, 1.2.1.59
   Glyceraldehyde 3-Phosphate + NAD+ + Orthophosphate → 3-Phospho-D-Glyceroyl Phosphate + H+ + NADH  (cytoplasm)
   Genes: Gapdh-ps15
   Rhea 10300, 10301; KEGG R01061; MetaNetX MNXR100040

58. Glyceraldehyde-3-phosphate dehydrogenase (reversible) (GAPD_REV_EXP_2), EC 1.2.1.12, 1.2.1.59
   3-Phospho-D-Glyceroyl Phosphate + H+ + NADH → Glyceraldehyde 3-Phosphate + NAD+ + Orthophosphate  (cytoplasm)
   Genes: Gapdh-ps15
   Rhea 10300, 10301; KEGG R01061; MetaNetX MNXR100040

59. Glyceraldehyde-3-phosphate dehydrogenase (GAPD_EXP_3), EC 1.2.1.12, 1.2.1.59
   Glyceraldehyde 3-Phosphate + NAD+ + Orthophosphate → 3-Phospho-D-Glyceroyl Phosphate + H+ + NADH  (cytoplasm)
   Genes: Gapdhs
   Rhea 10300, 10301; KEGG R01061; MetaNetX MNXR100040

60. Glyceraldehyde-3-phosphate dehydrogenase (reversible) (GAPD_REV_EXP_3), EC 1.2.1.12, 1.2.1.59
   3-Phospho-D-Glyceroyl Phosphate + H+ + NADH → Glyceraldehyde 3-Phosphate + NAD+ + Orthophosphate  (cytoplasm)
   Genes: Gapdhs
   Rhea 10300, 10301; KEGG R01061; MetaNetX MNXR100040

61. Triose-phosphate isomerase (reversible) (TPI_REV), EC 5.3.1.1
   Glyceraldehyde 3-Phosphate → Dihydroxyacetone Phosphate  (cytoplasm)
   Genes: Tpi1
   Rhea 18585, 18586; KEGG R01015; MetaNetX MNXR104918

62. Phosphoglycerate kinase (reversible) (PGK_REV_EXP_1), EC 2.7.2.3
   3-Phospho-D-Glyceroyl Phosphate + ADP → 3-Phospho-D-Glycerate + ATP  (cytoplasm)
   Genes: Pgk1
   Rhea 14801, 14802; KEGG R01512; MetaNetX MNXR102538

63. Phosphoglycerate mutase (reversible) (PGM_REV_EXP_1), EC 5.4.2.1, 5.4.2.11, 5.4.2.12
   3-Phospho-D-Glycerate → 2-Phospho-D-Glycerate  (cytoplasm)
   Genes: Bpgm
   Rhea 15901, 15902; KEGG R01518; MetaNetX MNXR102547

64. Enolase (ENO_EXP_1), EC 4.2.1.11
   2-Phospho-D-Glycerate → H2O + Phosphoenolpyruvate  (cytoplasm)
   Genes: Eno1b
   Rhea 10164, 10165; KEGG R00658; MetaNetX MNXR97932

65. DGTP:pyruvate 2-O-phosphotransferase, cytosol (AGPOP), EC 2.7.1.40
   Deoxyguanosine-5'-Diphosphate + H+ + Phosphoenolpyruvate → Deoxyguanosine-5'-Triphosphate + Pyruvate  (cytoplasm)
   Genes: Pklr
   Rhea 30791, 30792; KEGG R01858; MetaNetX MNXR95613

66. L-lactate dehydrogenase (reversible) (LDH_L_REV_EXP_1), EC 1.1.1.27
   H+ + NADH + Pyruvate → (S)-Lactate + NAD+  (cytoplasm)
   Genes: Ldhb and Ldha
   Rhea 23444, 23445; KEGG R00703; MetaNetX MNXR101040

67. L-lactate dehydrogenase (LDH_L_EXP_1), EC 1.1.1.27
   (S)-Lactate + NAD+ → H+ + NADH + Pyruvate  (cytoplasm)
   Genes: Ldhb and Ldha
   Rhea 23444, 23445; KEGG R00703; MetaNetX MNXR101040

68. L-lactate dehydrogenase (reversible) (LDH_L_REV_EXP_2), EC 1.1.1.27
   H+ + NADH + Pyruvate → (S)-Lactate + NAD+  (cytoplasm)
   Genes: Ldhal6b
   Rhea 23444, 23445; KEGG R00703; MetaNetX MNXR101040

69. L-lactate dehydrogenase (LDH_L_EXP_2), EC 1.1.1.27
   (S)-Lactate + NAD+ → H+ + NADH + Pyruvate  (cytoplasm)
   Genes: Ldhal6b
   Rhea 23444, 23445; KEGG R00703; MetaNetX MNXR101040

70. L-lactate dehydrogenase (reversible) (LDH_L_REV_EXP_3), EC 1.1.1.27
   H+ + NADH + Pyruvate → (S)-Lactate + NAD+  (cytoplasm)
   Genes: Ldha
   Rhea 23444, 23445; KEGG R00703; MetaNetX MNXR101040

71. L-lactate dehydrogenase (LDH_L_EXP_3), EC 1.1.1.27
   (S)-Lactate + NAD+ → H+ + NADH + Pyruvate  (cytoplasm)
   Genes: Ldha
   Rhea 23444, 23445; KEGG R00703; MetaNetX MNXR101040

72. L-lactate dehydrogenase (reversible) (LDH_L_REV_EXP_4), EC 1.1.1.27
   H+ + NADH + Pyruvate → (S)-Lactate + NAD+  (cytoplasm)
   Genes: Ldhb
   Rhea 23444, 23445; KEGG R00703; MetaNetX MNXR101040

73. L-lactate dehydrogenase (LDH_L_EXP_4), EC 1.1.1.27
   (S)-Lactate + NAD+ → H+ + NADH + Pyruvate  (cytoplasm)
   Genes: Ldhb
   Rhea 23444, 23445; KEGG R00703; MetaNetX MNXR101040

74. L-lactate dehydrogenase (reversible) (LDH_L_REV_EXP_5), EC 1.1.1.27
   H+ + NADH + Pyruvate → (S)-Lactate + NAD+  (cytoplasm)
   Genes: Ldhc
   Rhea 23444, 23445; KEGG R00703; MetaNetX MNXR101040

75. L-lactate dehydrogenase (LDH_L_EXP_5), EC 1.1.1.27
   (S)-Lactate + NAD+ → H+ + NADH + Pyruvate  (cytoplasm)
   Genes: Ldhc
   Rhea 23444, 23445; KEGG R00703; MetaNetX MNXR101040

76. L-lactate dehydrogenase (reversible) (LDH_L_REV_EXP_6), EC 1.1.1.27
   H+ + NADH + Pyruvate → (S)-Lactate + NAD+  (cytoplasm)
   Genes: Uevld
   Rhea 23444, 23445; KEGG R00703; MetaNetX MNXR101040

77. L-lactate dehydrogenase (LDH_L_EXP_6), EC 1.1.1.27
   (S)-Lactate + NAD+ → H+ + NADH + Pyruvate  (cytoplasm)
   Genes: Uevld
   Rhea 23444, 23445; KEGG R00703; MetaNetX MNXR101040

78. Enolase (reversible) (ENO_REV_EXP_1), EC 4.2.1.11
   H2O + Phosphoenolpyruvate → 2-Phospho-D-Glycerate  (cytoplasm)
   Genes: Eno1b
   Rhea 10164, 10165; KEGG R00658; MetaNetX MNXR97932

79. Enolase (ENO_EXP_2), EC 4.2.1.11
   2-Phospho-D-Glycerate → H2O + Phosphoenolpyruvate  (cytoplasm)
   Genes: Eno1
   Rhea 10164, 10165; KEGG R00658; MetaNetX MNXR97932

80. Enolase (reversible) (ENO_REV_EXP_2), EC 4.2.1.11
   H2O + Phosphoenolpyruvate → 2-Phospho-D-Glycerate  (cytoplasm)
   Genes: Eno1
   Rhea 10164, 10165; KEGG R00658; MetaNetX MNXR97932

81. Enolase (ENO_EXP_3), EC 4.2.1.11
   2-Phospho-D-Glycerate → H2O + Phosphoenolpyruvate  (cytoplasm)
   Genes: Eno3
   Rhea 10164, 10165; KEGG R00658; MetaNetX MNXR97932

82. Enolase (reversible) (ENO_REV_EXP_3), EC 4.2.1.11
   H2O + Phosphoenolpyruvate → 2-Phospho-D-Glycerate  (cytoplasm)
   Genes: Eno3
   Rhea 10164, 10165; KEGG R00658; MetaNetX MNXR97932

83. Enolase (ENO_EXP_4), EC 4.2.1.11
   2-Phospho-D-Glycerate → H2O + Phosphoenolpyruvate  (cytoplasm)
   Genes: Eno2
   Rhea 10164, 10165; KEGG R00658; MetaNetX MNXR97932

84. Enolase (reversible) (ENO_REV_EXP_4), EC 4.2.1.11
   H2O + Phosphoenolpyruvate → 2-Phospho-D-Glycerate  (cytoplasm)
   Genes: Eno2
   Rhea 10164, 10165; KEGG R00658; MetaNetX MNXR97932

85. Phosphoglycerate mutase (PGM_EXP_1), EC 5.4.2.1, 5.4.2.11, 5.4.2.12
   2-Phospho-D-Glycerate → 3-Phospho-D-Glycerate  (cytoplasm)
   Genes: Bpgm
   Rhea 15901, 15902; KEGG R01518; MetaNetX MNXR102547

86. Phosphoglycerate mutase (reversible) (PGM_REV_EXP_2), EC 5.4.2.1, 5.4.2.11, 5.4.2.12
   3-Phospho-D-Glycerate → 2-Phospho-D-Glycerate  (cytoplasm)
   Genes: Pgam1
   Rhea 15901, 15902; KEGG R01518; MetaNetX MNXR102547

87. Phosphoglycerate mutase (PGM_EXP_2), EC 5.4.2.1, 5.4.2.11, 5.4.2.12
   2-Phospho-D-Glycerate → 3-Phospho-D-Glycerate  (cytoplasm)
   Genes: Pgam1
   Rhea 15901, 15902; KEGG R01518; MetaNetX MNXR102547

88. Phosphoglycerate mutase (reversible) (PGM_REV_EXP_3), EC 5.4.2.1, 5.4.2.11, 5.4.2.12
   3-Phospho-D-Glycerate → 2-Phospho-D-Glycerate  (cytoplasm)
   Genes: Pgam2
   Rhea 15901, 15902; KEGG R01518; MetaNetX MNXR102547

89. Phosphoglycerate mutase (PGM_EXP_3), EC 5.4.2.1, 5.4.2.11, 5.4.2.12
   2-Phospho-D-Glycerate → 3-Phospho-D-Glycerate  (cytoplasm)
   Genes: Pgam2
   Rhea 15901, 15902; KEGG R01518; MetaNetX MNXR102547

90. Pyruvate kinase(2) (PYK2), EC 2.7.1.40
   H+ + Phosphoenolpyruvate + Uridine Diphosphate → Pyruvate + Uridine-5'-TrIphosphate  (cytoplasm)
   Genes: Pklr
   KEGG R00659; MetaNetX MNXR103372

91. Pyruvate kinase(3) (PYK3), EC 2.7.1.40
   GDP + H+ + Phosphoenolpyruvate → GTP + Pyruvate  (cytoplasm)
   Genes: Pklr
   Rhea 30295, 30296; KEGG R00430; MetaNetX MNXR100460

92. Phosphoenolpyruvate carboxykinase (GTP) (PEPCK_re), EC 4.1.1.32
   GTP + Oxaloacetate → CO2 + GDP + Phosphoenolpyruvate  (cytoplasm)
   Genes: Pck1
   Rhea 10388, 10389; KEGG R00431; MetaNetX MNXR102487

93. Pyruvate kinase(4) (PYK4), EC 2.7.1.40
   Cytidine-5'-DIphosphate + H+ + Phosphoenolpyruvate → Cytidine-5'-Triphosphate + Pyruvate  (cytoplasm)
   Genes: Pklr
   KEGG R00572; MetaNetX MNXR103373

94. Pyruvate kinase (PYK_EXP_1), EC 2.7.1.40
   ADP + H+ + Phosphoenolpyruvate → ATP + Pyruvate  (cytoplasm)
   Genes: Pkm
   Rhea 18157, 18158; KEGG R00200; MetaNetX MNXR103371

95. Pyruvate kinase (PYK_EXP_2), EC 2.7.1.40
   ADP + H+ + Phosphoenolpyruvate → ATP + Pyruvate  (cytoplasm)
   Genes: Pklr
   Rhea 18157, 18158; KEGG R00200; MetaNetX MNXR103371

96. DATP:pyruvate O2-phosphotransferase Purine metabolism EC:2.7.1.40 (r0280)
   Deoxyadenosine Diphosphate + H+ + Phosphoenolpyruvate → Deoxyadenosine Triphosphate + Pyruvate  (cytoplasm)
   Genes: Pklr
   Rhea 30727, 30728; KEGG R01138; MetaNetX MNXR97145

97. Glycolysis / Glyconeogenesis EC:2.7.1.1 (r0355_EXP_1), EC 2.7.1.2
   Deoxyadenosine Triphosphate + D-Glucose → Deoxyadenosine Diphosphate + D-Glucose 6-Phosphate + H+  (cytoplasm)
   Genes: Gck
   KEGG R01139; MetaNetX MNXR105325

98. Alpha-D-Glucose 6-Phosphate Ketol-Isomerase (reversible) (HMR_7748_REV)
   D-Glucose 6-Phosphate → Beta-D-Glucose-6-Phosphate  (cytoplasm)
   Genes: Gpi1

99. Alpha-D-Glucose 6-Phosphate Ketol-Isomerase (HMR_7748)
   Beta-D-Glucose-6-Phosphate → D-Glucose 6-Phosphate  (cytoplasm)
   Genes: Gpi1

100. Glucose-6-phosphate isomerase (PGI), EC 5.3.1.9
   D-Glucose 6-Phosphate → D-Fructose 6-Phosphate  (cytoplasm)
   Genes: Gpi1
   MetaNetX MNXR102535

101. Beta-D-Glucose 6-Phosphate Ketol-Isomerase (reversible) (HMR_7749_REV)
   D-Fructose 6-Phosphate → Beta-D-Glucose-6-Phosphate  (cytoplasm)
   Genes: Gpi1

102. Beta-D-Glucose 6-Phosphate Ketol-Isomerase (HMR_7749)
   Beta-D-Glucose-6-Phosphate → D-Fructose 6-Phosphate  (cytoplasm)
   Genes: Gpi1

103. Phosphofructokinase (PFK_EXP_1), EC 2.7.1.11
   ATP + D-Fructose 6-Phosphate → ADP + D-Fructose 1,6-Bisphosphate + H+  (cytoplasm)
   Genes: Pfkp
   Rhea 16109, 16110; MetaNetX MNXR102507

104. Fructose-bisphosphatase (FBP_EXP_1), EC 3.1.3.11
   D-Fructose 1,6-Bisphosphate + H2O → D-Fructose 6-Phosphate + Orthophosphate  (cytoplasm)
   Genes: Fbp1
   Rhea 11064, 11065; MetaNetX MNXR99465

105. Phosphofructokinase (PFK_EXP_2), EC 2.7.1.11
   ATP + D-Fructose 6-Phosphate → ADP + D-Fructose 1,6-Bisphosphate + H+  (cytoplasm)
   Genes: Pfkl
   Rhea 16109, 16110; MetaNetX MNXR102507

106. Fructose-bisphosphatase (FBP_EXP_2), EC 3.1.3.11
   D-Fructose 1,6-Bisphosphate + H2O → D-Fructose 6-Phosphate + Orthophosphate  (cytoplasm)
   Genes: Fbp2
   Rhea 11064, 11065; MetaNetX MNXR99465

107. Phosphofructokinase (PFK_EXP_3), EC 2.7.1.11
   ATP + D-Fructose 6-Phosphate → ADP + D-Fructose 1,6-Bisphosphate + H+  (cytoplasm)
   Genes: Pfkp and Pfkl
   Rhea 16109, 16110; MetaNetX MNXR102507

108. Phosphofructokinase (PFK_EXP_4), EC 2.7.1.11
   ATP + D-Fructose 6-Phosphate → ADP + D-Fructose 1,6-Bisphosphate + H+  (cytoplasm)
   Genes: Pfkp and Pfkm
   Rhea 16109, 16110; MetaNetX MNXR102507

109. Phosphofructokinase (PFK_EXP_5), EC 2.7.1.11
   ATP + D-Fructose 6-Phosphate → ADP + D-Fructose 1,6-Bisphosphate + H+  (cytoplasm)
   Genes: Pfkm
   Rhea 16109, 16110; MetaNetX MNXR102507

110. Phosphofructokinase (PFK_EXP_6), EC 2.7.1.11
   ATP + D-Fructose 6-Phosphate → ADP + D-Fructose 1,6-Bisphosphate + H+  (cytoplasm)
   Genes: Pfkl and Pfkm
   Rhea 16109, 16110; MetaNetX MNXR102507

111. Phosphofructokinase (PFK_EXP_7), EC 2.7.1.11
   ATP + D-Fructose 6-Phosphate → ADP + D-Fructose 1,6-Bisphosphate + H+  (cytoplasm)
   Genes: Pfkm and Pfkl
   Rhea 16109, 16110; MetaNetX MNXR102507

112. Glucose-6-phosphate isomerase (reversible) (PGI_REV), EC 5.3.1.9
   D-Fructose 6-Phosphate → D-Glucose 6-Phosphate  (cytoplasm)
   Genes: Gpi1
   MetaNetX MNXR102535

113. Phosphoglucomutase (reversible) (PGMT_REV_EXP_1), EC 5.4.2.2, 5.4.2.5, 5.4.2.8
   D-Glucose 6-Phosphate → D-Glucose 1-Phosphate  (cytoplasm)
   Genes: Pgm1
   KEGG R08639; MetaNetX MNXR102548

114. Phosphoglucomutase (PGMT_EXP_1), EC 5.4.2.2, 5.4.2.5, 5.4.2.8
   D-Glucose 1-Phosphate → D-Glucose 6-Phosphate  (cytoplasm)
   Genes: Pgm1
   KEGG R08639; MetaNetX MNXR102548

115. Phosphoglucomutase (reversible) (PGMT_REV_EXP_2), EC 5.4.2.2, 5.4.2.5, 5.4.2.8
   D-Glucose 6-Phosphate → D-Glucose 1-Phosphate  (cytoplasm)
   Genes: Pgm2
   KEGG R08639; MetaNetX MNXR102548

116. Phosphoglucomutase (PGMT_EXP_2), EC 5.4.2.2, 5.4.2.5, 5.4.2.8
   D-Glucose 1-Phosphate → D-Glucose 6-Phosphate  (cytoplasm)
   Genes: Pgm2
   KEGG R08639; MetaNetX MNXR102548

117. Glycolysis / Glyconeogenesis EC:2.7.1.1 (r0355_EXP_2), EC 2.7.1.2
   Deoxyadenosine Triphosphate + D-Glucose → Deoxyadenosine Diphosphate + D-Glucose 6-Phosphate + H+  (cytoplasm)
   Genes: Hk1
   KEGG R01139; MetaNetX MNXR105325

118. Glycolysis / Glyconeogenesis EC:2.7.1.1 (r0355_EXP_3), EC 2.7.1.2
   Deoxyadenosine Triphosphate + D-Glucose → Deoxyadenosine Diphosphate + D-Glucose 6-Phosphate + H+  (cytoplasm)
   Genes: Hk2
   KEGG R01139; MetaNetX MNXR105325

119. Glycolysis / Glyconeogenesis EC:2.7.1.1 (r0355_EXP_4), EC 2.7.1.2
   Deoxyadenosine Triphosphate + D-Glucose → Deoxyadenosine Diphosphate + D-Glucose 6-Phosphate + H+  (cytoplasm)
   Genes: Hk3
   KEGG R01139; MetaNetX MNXR105325

120. Phosphoglycerate kinase (reversible) (PGK_REV_EXP_2), EC 2.7.2.3
   3-Phospho-D-Glyceroyl Phosphate + ADP → 3-Phospho-D-Glycerate + ATP  (cytoplasm)
   Genes: Mia3
   Rhea 14801, 14802; KEGG R01512; MetaNetX MNXR102538

121. Phosphoglycerate kinase (reversible) (PGK_REV_EXP_3), EC 2.7.2.3
   3-Phospho-D-Glyceroyl Phosphate + ADP → 3-Phospho-D-Glycerate + ATP  (cytoplasm)
   Genes: Pgk2
   Rhea 14801, 14802; KEGG R01512; MetaNetX MNXR102538

122. Diphosphoglycerate phosphatase (DPGase_EXP_1)
   2,3-Bisphosphonato-D-Glycerate + H2O → 3-Phospho-D-Glycerate + Orthophosphate  (cytoplasm)
   Genes: Bpgm
   Rhea 21904, 21905; MetaNetX MNXR126095

123. Diphosphoglycerate phosphatase (DPGase_EXP_2)
   2,3-Bisphosphonato-D-Glycerate + H2O → 3-Phospho-D-Glycerate + Orthophosphate  (cytoplasm)
   Genes: Pgam1
   Rhea 21904, 21905; MetaNetX MNXR126095

124. Diphosphoglycerate phosphatase (DPGase_EXP_3)
   2,3-Bisphosphonato-D-Glycerate + H2O → 3-Phospho-D-Glycerate + Orthophosphate  (cytoplasm)
   Genes: Pgam2
   Rhea 21904, 21905; MetaNetX MNXR126095

125. Hexokinase (D-glucose:ATP) (HEX1_EXP_1), EC 2.7.1.1, 2.7.1.2
   ATP + D-Glucose → ADP + D-Glucose 6-Phosphate + H+  (cytoplasm)
   Genes: Hk1
   Rhea 17825, 17826; KEGG R00299; MetaNetX MNXR100612

126. Hexokinase (D-glucose:ATP) (HEX1_EXP_2), EC 2.7.1.1, 2.7.1.2
   ATP + D-Glucose → ADP + D-Glucose 6-Phosphate + H+  (cytoplasm)
   Genes: Hkdc1
   Rhea 17825, 17826; KEGG R00299; MetaNetX MNXR100612

127. Hexokinase (D-glucose:ATP) (HEX1_EXP_3), EC 2.7.1.1, 2.7.1.2
   ATP + D-Glucose → ADP + D-Glucose 6-Phosphate + H+  (cytoplasm)
   Genes: Gck
   Rhea 17825, 17826; KEGG R00299; MetaNetX MNXR100612

128. Hexokinase (D-glucose:ATP) (HEX1_EXP_4), EC 2.7.1.1, 2.7.1.2
   ATP + D-Glucose → ADP + D-Glucose 6-Phosphate + H+  (cytoplasm)
   Genes: Hk2
   Rhea 17825, 17826; KEGG R00299; MetaNetX MNXR100612

129. Hexokinase (D-glucose:ATP) (HEX1_EXP_5), EC 2.7.1.1, 2.7.1.2
   ATP + D-Glucose → ADP + D-Glucose 6-Phosphate + H+  (cytoplasm)
   Genes: Hk3
   Rhea 17825, 17826; KEGG R00299; MetaNetX MNXR100612

130. Pyruvate dehydrogenase (PDHm_EXP_1), EC 1.2.1.51, 1.2.4.1, 1.8.1.4, 2.3.1.12
   CoA + NAD+ + Pyruvate → Acetyl Coenzyme A + CO2 + NADH  (mitochondrion)
   Genes: Dld and Pdhx and Pdha2 and Pdhb and Dlat
   Rhea 28042, 28043; KEGG R00209; MetaNetX MNXR102425

131. Pyruvate dehydrogenase (PDHm_EXP_2), EC 1.2.1.51, 1.2.4.1, 1.8.1.4, 2.3.1.12
   CoA + NAD+ + Pyruvate → Acetyl Coenzyme A + CO2 + NADH  (mitochondrion)
   Genes: Dld and Pdhx and Pdha1 and Pdhb and Dlat
   Rhea 28042, 28043; KEGG R00209; MetaNetX MNXR102425

132. Phosphoenolpyruvate carboxykinase (GTP) (PEPCKm_EXP_1), EC 4.1.1.32
   GTP + Oxaloacetate → CO2 + GDP + Phosphoenolpyruvate  (mitochondrion)
   Genes: Pck2
   Rhea 10388, 10389; KEGG R00431; MetaNetX MNXR102487

133. Phosphoenolpyruvate carboxykinase (GTP) (PEPCKm_EXP_2), EC 4.1.1.32
   GTP + Oxaloacetate → CO2 + GDP + Phosphoenolpyruvate  (mitochondrion)
   Genes: Pck1
   Rhea 10388, 10389; KEGG R00431; MetaNetX MNXR102487

134. Glycolysis / Glyconeogenesis EC:2.7.1.1 (r0354_EXP_1)
   D-Glucose + Iinosine-5'-Triphosphate → D-Glucose 6-Phosphate + H+ + Inosine-5'-Diphosphate  (cytoplasm)
   Genes: Gck
   KEGG R00725; MetaNetX MNXR105324

135. Glycolysis / Glyconeogenesis EC:2.7.1.1 (r0354_EXP_2)
   D-Glucose + Iinosine-5'-Triphosphate → D-Glucose 6-Phosphate + H+ + Inosine-5'-Diphosphate  (cytoplasm)
   Genes: Hk1
   KEGG R00725; MetaNetX MNXR105324

136. Glycolysis / Glyconeogenesis EC:2.7.1.1 (r0354_EXP_3)
   D-Glucose + Iinosine-5'-Triphosphate → D-Glucose 6-Phosphate + H+ + Inosine-5'-Diphosphate  (cytoplasm)
   Genes: Hk2
   KEGG R00725; MetaNetX MNXR105324

137. Glycolysis / Glyconeogenesis EC:2.7.1.1 (r0354_EXP_4)
   D-Glucose + Iinosine-5'-Triphosphate → D-Glucose 6-Phosphate + H+ + Inosine-5'-Diphosphate  (cytoplasm)
   Genes: Hk3
   KEGG R00725; MetaNetX MNXR105324

138. Carbamoyl phosphate phosphotransferase, endoplasmic reticulum (CBPPer_EXP_1)
   Carbamoyl Phosphate + D-Glucose + H+ → CO2 + D-Glucose 6-Phosphate + Ammonium  (endoplasmic_reticulum)
   Genes: G6pc1
   MetaNetX MNXR96484

139. Glucose-6-phosphate phosphatase, edoplasmic reticular (G6PPer_EXP_1), EC 3.1.3.58, 3.1.3.9
   D-Glucose 6-Phosphate + H2O → D-Glucose + Orthophosphate  (endoplasmic_reticulum)
   Genes: G6pc2
   Rhea 16689, 16690; KEGG R00303; MetaNetX MNXR99912

140. Carbamoyl phosphate phosphotransferase, endoplasmic reticulum (CBPPer_EXP_2)
   Carbamoyl Phosphate + D-Glucose + H+ → CO2 + D-Glucose 6-Phosphate + Ammonium  (endoplasmic_reticulum)
   Genes: G6pc2
   MetaNetX MNXR96484

141. Glucose-6-phosphate phosphatase, edoplasmic reticular (G6PPer_EXP_2), EC 3.1.3.58, 3.1.3.9
   D-Glucose 6-Phosphate + H2O → D-Glucose + Orthophosphate  (endoplasmic_reticulum)
   Genes: G6pc1
   Rhea 16689, 16690; KEGG R00303; MetaNetX MNXR99912

142. Carbamoyl phosphate phosphotransferase, endoplasmic reticulum (CBPPer_EXP_3)
   Carbamoyl Phosphate + D-Glucose + H+ → CO2 + D-Glucose 6-Phosphate + Ammonium  (endoplasmic_reticulum)
   Genes: G6pc3
   MetaNetX MNXR96484

143. Glucose-6-phosphate phosphatase, edoplasmic reticular (G6PPer_EXP_3), EC 3.1.3.58, 3.1.3.9
   D-Glucose 6-Phosphate + H2O → D-Glucose + Orthophosphate  (endoplasmic_reticulum)
   Genes: G6pc3
   Rhea 16689, 16690; KEGG R00303; MetaNetX MNXR99912

144. (S)-Lactate:NAD+ oxidoreductase Glycolysis / Gluconeogenesis / Pyruvate metabolism EC:1.1.1.27 (r0173_EXP_1)
   (S)-Lactate + NAD+ → H+ + NADH + Pyruvate  (peroxisome)
   Genes: Ldhb
   Rhea 23444, 23445; KEGG R00703; MetaNetX MNXR101040

145. (S)-Lactate:NAD+ oxidoreductase Glycolysis / Gluconeogenesis / Pyruvate metabolism EC:1.1.1.27 (reversible) (r0173_REV_EXP_1)
   H+ + NADH + Pyruvate → (S)-Lactate + NAD+  (peroxisome)
   Genes: Ldhb
   Rhea 23444, 23445; KEGG R00703; MetaNetX MNXR101040

146. (S)-Lactate:NAD+ oxidoreductase Glycolysis / Gluconeogenesis / Pyruvate metabolism EC:1.1.1.27 (r0173_EXP_2)
   (S)-Lactate + NAD+ → H+ + NADH + Pyruvate  (peroxisome)
   Genes: Ldha
   Rhea 23444, 23445; KEGG R00703; MetaNetX MNXR101040

147. (S)-Lactate:NAD+ oxidoreductase Glycolysis / Gluconeogenesis / Pyruvate metabolism EC:1.1.1.27 (reversible) (r0173_REV_EXP_2)
   H+ + NADH + Pyruvate → (S)-Lactate + NAD+  (peroxisome)
   Genes: Ldha
   Rhea 23444, 23445; KEGG R00703; MetaNetX MNXR101040

148. (S)-Lactate:NAD+ oxidoreductase Glycolysis / Gluconeogenesis / Pyruvate metabolism EC:1.1.1.27 (r0173_EXP_3)
   (S)-Lactate + NAD+ → H+ + NADH + Pyruvate  (peroxisome)
   Genes: Ldhc
   Rhea 23444, 23445; KEGG R00703; MetaNetX MNXR101040

149. (S)-Lactate:NAD+ oxidoreductase Glycolysis / Gluconeogenesis / Pyruvate metabolism EC:1.1.1.27 (reversible) (r0173_REV_EXP_3)
   H+ + NADH + Pyruvate → (S)-Lactate + NAD+  (peroxisome)
   Genes: Ldhc
   Rhea 23444, 23445; KEGG R00703; MetaNetX MNXR101040

150. Sn-Glycerol-3-phosphate:NAD+ 2-oxidoreductase Glycerophospholipid metabolism EC:1.1.1.8 (r0202), EC 1.1.1.94
   Glycerol 3-Phosphate + NAD+ → Dihydroxyacetone Phosphate + H+ + NADH  (peroxisome)
   Genes: Gpd1
   Rhea 11092, 11093; KEGG R00842; MetaNetX MNXR99876

151. Sn-Glycerol-3-phosphate:NAD+ 2-oxidoreductase Glycerophospholipid metabolism EC:1.1.1.8 (reversible) (r0202_REV), EC 1.1.1.94
   Dihydroxyacetone Phosphate + H+ + NADH → Glycerol 3-Phosphate + NAD+  (peroxisome)
   Genes: Gpd1
   Rhea 11092, 11093; KEGG R00842; MetaNetX MNXR99876

Genes: Aacs, Acss2, Acss1, Rwdd2a, Acyp2, Acyp1, Pklr, Adh1, Adhfe1, Adh4, Adh6b, Ptgr3, Adh5, Adh7, Akr1a1, Aldh3a1, Aldh1a3, Aldh1b1, Aldh7a1, Aldh1a2, Aldh3a2, Aldh3b3, Aldh3b2, Aldh3b1, Aldh1a1, Aldh9a1, Aldh2, Cat, G6pc1, G6pc2, G6pc3, Bpgm, Pgam1, Pgam2, Eno1b, Eno1, Eno3, Eno2, Cyp2e1, Aldoa, Aldoc, Aldob, Fbp1, Fbp2, Gpd2, Gapdh, Gapdh-ps15, Gapdhs, Hk1, Hkdc1, Gck, Hk2, Hk3, Gpi1, Ldhb, Ldha, Ldhal6b, Ldhc, Uevld, Dld, Pdhx, Pdha2, Pdhb, Dlat, Pdha1, Pck1, Pck2, Pfkp, Pfkl, Pfkm, Pgk1, Mia3, Pgk2, Pgm1, Pgm2, Pkm, Tpi1, Gpd1